A KEGG organism pathway
Organism: Fusobacterium periodonticum (Prokaryotes > Bacteria > Fusobacteriota > Fusobacterium) (part 4 of 4)
Projected from a reference pathway through KEGG orthologs, so not all of it need apply to this organism.

## Further reactions
  Hypoxanthine <=> Deoxyinosine. Deoxyinosine + Orthophosphate <=> Hypoxanthine + 2-Deoxy-D-ribose 1-phosphate (R02748, EC 2.4.2.1). Catalysed by purine-nucleoside phosphorylase: deoD.
  IMP <=> Hypoxanthine. IMP + Diphosphate <=> Hypoxanthine + 5-Phospho-alpha-D-ribose 1-diphosphate (R01132, EC 2.4.2.8). Catalysed by hypoxanthine phosphoribosyltransferase: hpt.
  Dimethylallyl diphosphate <=> tRNA containing 6-isopentenyladenosine. Dimethylallyl diphosphate + tRNA adenine <=> Diphosphate + tRNA containing 6-isopentenyladenosine (R01122, EC 2.5.1.75). Catalysed by tRNA dimethylallyltransferase: C4N17_11640.
  2-Oxobutanoate <=> Propanoyl-CoA. 2-Oxobutanoate + CoA <=> Propanoyl-CoA + Formate (R06987, EC 2.3.1.54). Catalysed by formate C-acetyltransferase: pflB.
  D-Fructose 1-phosphate <=> Glycerone phosphate. D-Fructose 1-phosphate <=> Glycerone phosphate + D-Glyceraldehyde (R02568, EC 4.1.2.13). Catalysed by fructose-bisphosphate aldolase, class I: C4N17_01975.
  D-Fructose 1-phosphate <=> D-Fructose 1,6-bisphosphate. ATP + D-Fructose 1-phosphate <=> ADP + D-Fructose 1,6-bisphosphate (R13203, EC 2.7.1.56). Catalysed by 1-phosphofructokinase: pfkB (C4N17_01830).
  D-Fructose <=> D-Fructose 1-phosphate. Protein N(pi)-phospho-L-histidine + D-Fructose <=> Protein histidine + D-Fructose 1-phosphate (R03232, EC 2.7.1.202). Catalysed by fructose PTS system EIIBC or EIIC component: C4N17_01835.
  alpha-D-Glucose <=> beta-D-Glucose (R01602, EC 5.1.3.3). Catalysed by aldose 1-epimerase: C4N17_00310.
  beta-D-Glucose <=> beta-D-Glucose 6-phosphate. ATP + beta-D-Glucose <=> ADP + beta-D-Glucose 6-phosphate (R01600, EC 2.7.1.2). Catalysed by glucokinase: C4N17_02575.
  alpha-D-Glucose 6-phosphate <=> alpha-D-Glucose. Protein N(pi)-phospho-L-histidine + D-Glucose <=> Protein histidine + alpha-D-Glucose 6-phosphate (R02738, EC 2.7.1.199). Catalysed by sugar PTS system EIIA component: C4N17_00035.
  CTP <=> CMP. CTP + H2O <=> CMP + Diphosphate (R00515, EC 3.6.1.-). Catalysed by nucleoside triphosphate pyrophosphatase: maf (C4N17_04225).
  CDP <=> CMP. ATP + CMP <=> ADP + CDP (R00512, EC 2.7.4.25). Catalysed by CMP/dCMP kinase: C4N17_11450.
  dUDP <=> dUMP. ATP + dUMP <=> ADP + dUDP (R02098, EC 2.7.4.9). Catalysed by dTMP kinase: C4N17_05390.
  dUMP <=> dCMP. dCMP + H2O <=> dUMP + Ammonia (R01663, EC 3.5.4.12). Catalysed by dCMP deaminase: C4N17_09745.
  dUTP <=> UTP. UTP + Formate <=> dUTP + CO2 + H2O (R11635, EC 1.1.98.6). Catalysed by ribonucleoside-triphosphate reductase (formate): C4N17_05810.
  CTP <=> dCTP. CTP + Formate <=> dCTP + CO2 + H2O (R11636, EC 1.1.98.6). Catalysed by ribonucleoside-triphosphate reductase (formate): C4N17_05810.
  L-Lysine <=> (3S)-3,6-Diaminohexanoate (R00461, EC 5.4.3.2). Catalysed by lysine 2,3-aminomutase: ablA (C4N17_12370).
  (3S)-3,6-Diaminohexanoate <=> (3S,5S)-3,5-Diaminohexanoate (R03275, EC 5.4.3.3). Catalysed by beta-lysine 5,6-aminomutase alpha subunit: C4N17_12385; beta-lysine 5,6-aminomutase beta subunit: C4N17_12390.
  (3S,5S)-3,5-Diaminohexanoate <=> (S)-5-Amino-3-oxohexanoic acid. (3S,5S)-3,5-Diaminohexanoate + H2O + NAD+ <=> (S)-5-Amino-3-oxohexanoic acid + Ammonia + NADH + H+ (R03349, EC 1.4.1.11). Catalysed by L-erythro-3,5-diaminohexanoate dehydrogenase: C4N17_12365.
  (S)-5-Amino-3-oxohexanoic acid <=> L-3-Aminobutyryl-CoA. (S)-5-Amino-3-oxohexanoic acid + Acetyl-CoA <=> L-3-Aminobutyryl-CoA + Acetoacetate (R10564, EC 2.3.1.247). Catalysed by 3-keto-5-aminohexanoate cleavage enzyme: C4N17_12360.
  L-3-Aminobutyryl-CoA <=> Crotonoyl-CoA. L-3-Aminobutyryl-CoA <=> Crotonoyl-CoA + Ammonia (R03030, EC 4.3.1.14). Catalysed by 3-aminobutyryl-CoA ammonia-lyase: C4N17_12355.
  Glutaconyl-1-CoA <=> Crotonoyl-CoA. Glutaconyl-1-CoA <=> Crotonoyl-CoA + CO2 (R03028, EC 7.2.4.5). Catalysed by glutaconyl-CoA decarboxylase subunit alpha: C4N17_03505; carboxybiotin decarboxylase: C4N17_03490.
  D-Lysine <=> (2R,5S)-2,5-Diaminohexanoate (R02852, EC 5.4.3.3). Catalysed by beta-lysine 5,6-aminomutase alpha subunit: C4N17_12385; beta-lysine 5,6-aminomutase beta subunit: C4N17_12390.
  D-Serine <=> Pyruvate. D-Serine <=> Pyruvate + Ammonia (R00221, EC 4.3.1.18). Catalysed by D-serine dehydratase: dsdA (C4N17_07660).
  L-Serine <=> Dehydroalanine. L-Serine <=> Dehydroalanine + H2O (R00590, EC 4.3.1.17). Catalysed by L-serine dehydratase: C4N17_12625.
  alpha-D-Ribose 1-phosphate <=> D-Ribose 5-phosphate (R01057, EC 5.4.2.2). Catalysed by phosphoglucomutase: C4N17_05105.
  UMP <=> UTP. UTP + H2O <=> UMP + Diphosphate (R00662, EC 3.6.1.-). Catalysed by nucleoside triphosphate pyrophosphatase: maf.
  UMP <=> Uracil. UMP + Diphosphate <=> Uracil + 5-Phospho-alpha-D-ribose 1-diphosphate (R00966, EC 2.4.2.9). Catalysed by uracil phosphoribosyltransferase: C4N17_07000; pyrimidine operon attenuation protein / uracil phosphoribosyltransferase: C4N17_05610.
  Thiamin diphosphate <=> Thiamin monophosphate. Thiamin diphosphate + H2O <=> Thiamin monophosphate + Orthophosphate (R00615, EC 3.6.1.-). Catalysed by ribosome biogenesis GTPase / thiamine phosphate phosphatase: rsgA.
  Thiamin diphosphate <=> Thiamin triphosphate. Thiamin diphosphate + ADP <=> Thiamin triphosphate + AMP (R11319, EC 2.7.4.3). Catalysed by adenylate kinase: C4N17_02510.
  meso-2,6-Diaminoheptanedioate <=> UDP-N-acetylmuramoyl-L-alanyl-gamma-D-glutamyl-meso-2,6-diaminopimelate. ATP + UDP-N-acetylmuramoyl-L-alanyl-D-glutamate + meso-2,6-Diaminoheptanedioate <=> ADP + Orthophosphate + UDP-N-acetylmuramoyl-L-alanyl-gamma-D-glutamyl-meso-2,6-diaminopimelate (R02788, EC 6.3.2.13). Catalysed by UDP-N-acetylmuramoyl-L-alanyl-D-glutamate--2,6-diaminopimelate ligase: C4N17_06835.
  UDP-N-acetylmuramoyl-L-alanyl-gamma-D-glutamyl-meso-2,6-diaminopimelate <=> UDP-N-acetylmuramoyl-L-alanyl-D-glutamyl-6-carboxy-L-lysyl-D-alanyl-D-alanine. ATP + UDP-N-acetylmuramoyl-L-alanyl-gamma-D-glutamyl-meso-2,6-diaminopimelate + D-Alanyl-D-alanine <=> ADP + Orthophosphate + UDP-N-acetylmuramoyl-L-alanyl-D-glutamyl-6-carboxy-L-lysyl-D-alanyl-D-alanine (R04617, EC 6.3.2.10). Catalysed by UDP-N-acetylmuramoyl-tripeptide--D-alanyl-D-alanine ligase: C4N17_11800.
  UDP-N-acetylmuramoyl-L-alanyl-D-glutamyl-6-carboxy-L-lysyl-D-alanyl-D-alanine <=> Undecaprenyl-diphospho-N-acetylmuramoyl-L-alanyl-D-glutamyl-meso-2,6-diaminopimeloyl-D-alanyl-D-alanine. UDP-N-acetylmuramoyl-L-alanyl-D-glutamyl-6-carboxy-L-lysyl-D-alanyl-D-alanine + di-trans,poly-cis-Undecaprenyl phosphate <=> UMP + Undecaprenyl-diphospho-N-acetylmuramoyl-L-alanyl-D-glutamyl-meso-2,6-diaminopimeloyl-D-alanyl-D-alanine (R05630, EC 2.7.8.13). Catalysed by phospho-N-acetylmuramoyl-pentapeptide-transferase: mraY (C4N17_11805).
  Undecaprenyl-diphospho-N-acetylmuramoyl-L-alanyl-D-glutamyl-meso-2,6-diaminopimeloyl-D-alanyl-D-alanine <=> Undecaprenyl-diphospho-N-acetylmuramoyl-(N-acetylglucosamine)-L-alanyl-D-glutamyl-meso-2,6-diaminopimeloyl-D-alanyl-D-alanine. Undecaprenyl-diphospho-N-acetylmuramoyl-L-alanyl-D-glutamyl-meso-2,6-diaminopimeloyl-D-alanyl-D-alanine + UDP-N-acetyl-alpha-D-glucosamine <=> Undecaprenyl-diphospho-N-acetylmuramoyl-(N-acetylglucosamine)-L-alanyl-D-glutamyl-meso-2,6-diaminopimeloyl-D-alanyl-D-alanine + UDP (R05032, EC 2.4.1.227). Catalysed by UDP-N-acetylglucosamine--N-acetylmuramyl-(pentapeptide) pyrophosphoryl-undecaprenol N-acetylglucosamine transferase: murG (C4N17_11815).
  D-Glucuronolactone <=> D-Glucarate. D-Glucuronolactone + NAD+ + 2 H2O <=> D-Glucarate + NADH + H+ (R02957, EC 1.2.1.3). Catalysed by aldehyde dehydrogenase (NAD+): C4N17_12150.
  O-Succinyl-L-homoserine <=> 2-Oxobutanoate. O-Succinyl-L-homoserine + H2O <=> 2-Oxobutanoate + Succinate + Ammonia (R00999, EC 2.5.1.48). Catalysed by cystathionine gamma-synthase: C4N17_00725.
  O-Succinyl-L-homoserine <=> L-Homocysteine. O-Succinyl-L-homoserine + Hydrogen sulfide <=> L-Homocysteine + Succinate (R01288, EC 2.5.1.48). Catalysed by cystathionine gamma-synthase: C4N17_00725.
  Indole-3-acetaldehyde <=> Indole-3-acetate. Indole-3-acetaldehyde + NAD+ + H2O <=> Indole-3-acetate + NADH + H+ (R02678, EC 1.2.1.3). Catalysed by aldehyde dehydrogenase (NAD+): C4N17_12150.
  Nicotinate D-ribonucleotide <=> Nicotinate. Nicotinate D-ribonucleotide + Diphosphate + ADP + Orthophosphate <=> Nicotinate + 5-Phospho-alpha-D-ribose 1-diphosphate + ATP + H2O + H+ (R01724, EC 6.3.4.21). Catalysed by nicotinate phosphoribosyltransferase: C4N17_00880.
  Nicotinate D-ribonucleoside <=> Nicotinate. Nicotinate D-ribonucleoside + Orthophosphate <=> Nicotinate + alpha-D-Ribose 1-phosphate + H+ (R02295, EC 2.4.2.1). Catalysed by purine-nucleoside phosphorylase: deoD.
  NAD+ <=> NADP+. ATP + NAD+ <=> ADP + NADP+ (R00104, EC 2.7.1.23). Catalysed by NAD+ kinase: C4N17_04125.
  NAD+ <=> Nicotinamide. NAD+ + Histone N6-acetyl-L-lysine + H2O <=> Nicotinamide + Histone-L-lysine + O-Acetyl-ADP-ribose + H+ (R10633, EC 2.3.1.286). Catalysed by NAD-dependent protein deacetylase/lipoamidase: C4N17_03305.
  NAD+ <=> Nicotinamide. NAD+ + Protein N6-acetyl-L-lysine + H2O <=> Nicotinamide + Protein lysine + O-Acetyl-ADP-ribose + H+ (R10634, EC 2.3.1.286). Catalysed by NAD-dependent protein deacetylase/lipoamidase: C4N17_03305.
  dGDP <=> dGTP. dGTP + Pyruvate <=> dGDP + Phosphoenolpyruvate (R01858, EC 2.7.1.40). Catalysed by pyruvate kinase: C4N17_10235.
  dGDP <=> dGMP. ATP + dGMP <=> ADP + dGDP (R02090, EC 2.7.4.8). Catalysed by guanylate kinase: C4N17_09470.
  dCDP <=> dCMP. ATP + dCMP <=> ADP + dCDP (R01665, EC 2.7.4.25). Catalysed by CMP/dCMP kinase: C4N17_11450.
  L-Alanine <=> D-Alanine (R00401, EC 5.1.1.1). Catalysed by alanine racemase: C4N17_01565, alr (C4N17_02240).
  Indole <=> L-Tryptophan. L-Tryptophan + H2O <=> Indole + Pyruvate + Ammonia (R00673, EC 4.1.99.1). Catalysed by tryptophanase: C4N17_00935.
  Indole <=> L-Tryptophan. L-Serine + Indole <=> L-Tryptophan + H2O (R00674, EC 4.2.1.20). Catalysed by tryptophan synthase beta chain: trpB.
  Pyridoxamine phosphate <=> Pyridoxamine. ATP + Pyridoxamine <=> ADP + Pyridoxamine phosphate (R02493, EC 2.7.1.35). Catalysed by pyridoxine kinase: C4N17_03705.
  O-Phospho-L-serine <=> L-Cysteine. O-Phospho-L-serine + Hydrogen sulfide <=> L-Cysteine + Orthophosphate (R07274, EC 2.5.1.47). Catalysed by cysteine synthase: cysK.
  dTTP <=> dTMP. dTTP + H2O <=> dTMP + Diphosphate (R11323, EC 3.6.1.-). Catalysed by nucleoside triphosphate pyrophosphatase: maf.
  7,8-Diaminononanoate <=> 8-Amino-7-(carboxyamino)nonanoate. 7,8-Diaminononanoate + CO2 <=> 8-Amino-7-(carboxyamino)nonanoate (R12933, EC 6.3.3.3). Catalysed by dethiobiotin synthetase: bioD.
  Biotin <=> Biotinyl-5'-AMP. ATP + Biotin <=> Diphosphate + Biotinyl-5'-AMP (R01074, EC 6.3.4.15). Catalysed by BirA family transcriptional regulator, biotin operon repressor / biotin---[acetyl-CoA-carboxylase] ligase: C4N17_01850.
  Biotinyl-5'-AMP <=> Holo-[carboxylase]. Biotinyl-5'-AMP + Apo-[carboxylase] <=> AMP + Holo-[carboxylase] (R05145, EC 6.3.4.15). Catalysed by BirA family transcriptional regulator, biotin operon repressor / biotin---[acetyl-CoA-carboxylase] ligase: C4N17_01850.
  Maltose <=> D-Glucose. Amylose + n D-Glucose <=> n Maltose (R05196, EC 2.4.1.25). Catalysed by 4-alpha-glucanotransferase: malQ.
  Tetrahydrobiopterin <=> 7,8-Dihydrobiopterin. Tetrahydrobiopterin + NADP+ <=> 7,8-Dihydrobiopterin + NADPH + H+ (R11765, EC 1.5.1.3). Catalysed by dihydrofolate reductase: C4N17_06750.
  5-Oxoproline <=> L-Glutamate. ATP + 5-Oxoproline + 2 H2O <=> ADP + Orthophosphate + L-Glutamate (R00251, EC 3.5.2.9). Catalysed by 5-oxoprolinase (ATP-hydrolysing) subunit A: C4N17_06175.
  Propanoate <=> Propanoyl phosphate. ATP + Propanoate <=> ADP + Propanoyl phosphate (R01353, EC 2.7.2.1). Catalysed by acetate kinase: C4N17_05695.
  D-Tagatose 6-phosphate <=> D-Tagatose 1,6-bisphosphate. D-Tagatose 6-phosphate + ATP <=> D-Tagatose 1,6-bisphosphate + ADP (R03236, EC 2.7.1.11). Catalysed by 6-phosphofructokinase 1: pfkA.
  D-Tagatose 6-phosphate <=> D-Tagatose 1,6-bisphosphate. CTP + D-Tagatose 6-phosphate <=> CDP + D-Tagatose 1,6-bisphosphate (R03237, EC 2.7.1.11). Catalysed by 6-phosphofructokinase 1: pfkA.
  D-Tagatose 6-phosphate <=> D-Tagatose 1,6-bisphosphate. UTP + D-Tagatose 6-phosphate <=> UDP + D-Tagatose 1,6-bisphosphate (R03238, EC 2.7.1.11). Catalysed by 6-phosphofructokinase 1: pfkA.
  D-Tagatose 6-phosphate <=> D-Tagatose 1,6-bisphosphate. ITP + D-Tagatose 6-phosphate <=> IDP + D-Tagatose 1,6-bisphosphate (R03239, EC 2.7.1.11). Catalysed by 6-phosphofructokinase 1: pfkA.
  4-Aminobutyraldehyde <=> 4-Aminobutanoate. 4-Aminobutyraldehyde + NADP+ + H2O <=> 4-Aminobutanoate + NADPH + H+ (R01986, EC 1.2.1.3). Catalysed by aldehyde dehydrogenase (NAD+): C4N17_12150.
  4-Aminobutyraldehyde <=> 4-Aminobutanoate. 4-Aminobutyraldehyde + NAD+ + H2O <=> 4-Aminobutanoate + NADH + H+ (R02549, EC 1.2.1.3). Catalysed by aldehyde dehydrogenase (NAD+): C4N17_12150.
  3'-Phosphoadenylyl sulfate <=> Adenylyl sulfate. 3'-Phosphoadenylyl sulfate + H2O <=> Adenylyl sulfate + Orthophosphate (R00508, EC 3.1.3.7). Catalysed by bifunctional oligoribonuclease and PAP phosphatase NrnA: C4N17_02020.
  sn-Glycerol 3-phosphate <=> Glycerone phosphate. sn-Glycerol 3-phosphate + NAD+ <=> Glycerone phosphate + NADH + H+ (R00842, EC 1.1.1.94). Catalysed by glycerol-3-phosphate dehydrogenase (NAD(P)+): C4N17_08295.
  sn-Glycerol 3-phosphate <=> Glycerone phosphate. sn-Glycerol 3-phosphate + NADP+ <=> Glycerone phosphate + NADPH + H+ (R00844, EC 1.1.1.94). Catalysed by glycerol-3-phosphate dehydrogenase (NAD(P)+): C4N17_08295.
  sn-Glycerol 3-phosphate <=> Glycerol. ATP + Glycerol <=> ADP + sn-Glycerol 3-phosphate (R00847, EC 2.7.1.30). Catalysed by glycerol kinase: glpK (C4N17_07915).
  sn-Glycerol 3-phosphate <=> Glycerone phosphate. sn-Glycerol 3-phosphate + FAD <=> Glycerone phosphate + FADH2 (R00848, EC 1.1.5.3). Catalysed by glycerol-3-phosphate dehydrogenase: C4N17_07900.
  sn-Glycerol 3-phosphate <=> 1-Acyl-sn-glycerol 3-phosphate. Acyl phosphate + sn-Glycerol 3-phosphate <=> 1-Acyl-sn-glycerol 3-phosphate + Orthophosphate (R12241, EC 2.3.1.275). Catalysed by acyl phosphate:glycerol-3-phosphate acyltransferase: plsY (C4N17_02160).
  N-Acetyl-D-glucosamine 6-phosphate <=> D-Glucosamine 6-phosphate. N-Acetyl-D-glucosamine 6-phosphate + H2O <=> D-Glucosamine 6-phosphate + Acetate (R02059, EC 3.5.1.25). Catalysed by N-acetylglucosamine-6-phosphate deacetylase: nagA (C4N17_03850).
  Ethanolamine <=> Acetaldehyde. Ethanolamine <=> Acetaldehyde + Ammonia (R00749, EC 4.3.1.7). Catalysed by ethanolamine ammonia-lyase large subunit: C4N17_07445; ethanolamine ammonia-lyase small subunit: C4N17_07440; ethanolamine utilization protein EutA: C4N17_07450.
  CDP-diacylglycerol <=> Phosphatidylglycerophosphate. CDP-diacylglycerol + sn-Glycerol 3-phosphate <=> CMP + Phosphatidylglycerophosphate (R01801, EC 2.7.8.5). Catalysed by CDP-diacylglycerol---glycerol-3-phosphate 3-phosphatidyltransferase: C4N17_06690, pgsA (C4N17_08605).
  Phosphatidylglycerophosphate <=> Phosphatidylglycerol. Phosphatidylglycerophosphate + H2O <=> Phosphatidylglycerol + Orthophosphate (R02029, EC 3.1.3.27). Catalysed by phosphatidylglycerophosphatase A: C4N17_02200.
  Cardiolipin <=> Phosphatidylglycerol. 2 Phosphatidylglycerol <=> Cardiolipin + Glycerol (R07390, EC 2.7.8.-). Catalysed by cardiolipin synthase A/B: cls (C4N17_07735).
  D-Glucose 6-phosphate <=> D-Glucose. ATP + D-Glucose <=> ADP + D-Glucose 6-phosphate (R00299, EC 2.7.1.2). Catalysed by glucokinase: C4N17_02575.
  D-Glucose 6-phosphate <=> D-Fructose 6-phosphate (R00771, EC 5.3.1.9). Catalysed by glucose-6-phosphate isomerase: C4N17_10825.
  Glutathione <=> Cys-Gly. Glutathione + H2O <=> Cys-Gly + L-Glutamate (R00494, EC 3.4.19.13). Catalysed by gamma-glutamyltranspeptidase / glutathione hydrolase: ggt (C4N17_05525).
  Cys-Gly <=> Glycine + L-Cysteine. Cys-Gly + H2O <=> L-Cysteine + Glycine (R00899, EC 3.4.11.1, 3.4.13.-). Catalysed by leucyl aminopeptidase: C4N17_09295; dipeptidase D: C4N17_04075, C4N17_11245.
  Glutathione <=> (5-L-Glutamyl)-L-amino acid. Glutathione + L-Amino acid <=> Cys-Gly + (5-L-Glutamyl)-L-amino acid (R01262, EC 2.3.2.2). Catalysed by gamma-glutamyltranspeptidase / glutathione hydrolase: ggt.
  R-S-Glutathione <=> R-S-Cysteinylglycine. R-S-Glutathione + H2O <=> R-S-Cysteinylglycine + L-Glutamate (R03916, EC 2.3.2.2). Catalysed by gamma-glutamyltranspeptidase / glutathione hydrolase: ggt.
  R-S-Cysteinylglycine <=> S-Substituted L-cysteine. R-S-Cysteinylglycine + H2O <=> S-Substituted L-cysteine + Glycine (R04951, EC 3.4.11.1, 3.4.13.-). Catalysed by leucyl aminopeptidase: C4N17_09295; dipeptidase D: C4N17_04075, C4N17_11245.
  Glutathione disulfide <=> Glutathione. Hydrogen peroxide + 2 Glutathione <=> Glutathione disulfide + 2 H2O (R00274, EC 1.11.1.9). Catalysed by glutathione peroxidase: C4N17_02065.
  Nitroalkane <=> Nitrite. Ethylnitronate + Oxygen + Reduced FMN <=> Acetaldehyde + Nitrite + FMN + H2O (R00025, EC 1.13.12.16). Catalysed by nitronate monooxygenase: C4N17_00015.
  Peptide <=> L-Proline. Peptide + H2O <=> L-Proline + Peptide (R00135, EC 3.4.11.5). Catalysed by proline iminopeptidase: pip (C4N17_04190).
  L-Asparagine <=> L-Aspartate. ATP + L-Aspartate + Ammonia <=> AMP + Diphosphate + L-Asparagine (R00483, EC 6.3.1.1). Catalysed by aspartate--ammonia ligase: C4N17_03630.
  L-Asparagine <=> L-Aspartate. L-Asparagine + H2O <=> L-Aspartate + Ammonia (R00485, EC 3.5.1.1). Catalysed by L-asparaginase: C4N17_04185.
  ADP-ribose <=> D-Ribose 5-phosphate. ADP-ribose + H2O <=> AMP + D-Ribose 5-phosphate (R01054, EC 3.6.1.13, 3.6.1.-). Catalysed by ADP-ribose diphosphatase: C4N17_03660.
  Butanal <=> Butanoyl-CoA. Butanal + CoA + NAD+ <=> Butanoyl-CoA + NADH + H+ (R01172, EC 1.2.1.10). Catalysed by acetaldehyde dehydrogenase (acetylating): C4N17_07420.
  O-Acetyl-L-homoserine <=> L-Homocysteine. O-Acetyl-L-homoserine + Hydrogen sulfide <=> L-Homocysteine + Acetate (R01287, EC 2.5.1.49). Catalysed by O-acetylhomoserine (thiol)-lyase: C4N17_04160.
  Cob(I)alamin <=> Cobamide coenzyme. ATP + Cob(I)alamin <=> Triphosphate + Cobamide coenzyme (R01492, EC 2.5.1.154, 2.5.1.17). Catalysed by cob(I)alamin adenosyltransferase: C4N17_04080; ethanolamine utilization cobalamin adenosyltransferase: C4N17_07415; cob(I)alamin adenosyltransferase: C4N17_10165.
  Butanoic acid <=> Butanoyl-CoA. Butanoyl-CoA + Acetate <=> Butanoic acid + Acetyl-CoA (R01179, EC 2.8.3.8). Catalysed by acetate CoA/acetoacetate CoA-transferase alpha subunit: C4N17_12410; acetate CoA/acetoacetate CoA-transferase beta subunit: C4N17_12415.
  (R)-S-Lactoylglutathione <=> (R)-Lactate. (R)-S-Lactoylglutathione + H2O <=> Glutathione + (R)-Lactate (R01736, EC 3.1.2.6). Catalysed by hydroxyacylglutathione hydrolase: C4N17_02560, C4N17_11365.
  O-Acetyl-L-homoserine <=> L-Homoserine. Acetyl-CoA + L-Homoserine <=> CoA + O-Acetyl-L-homoserine (R01776, EC 2.3.1.31). Catalysed by homoserine O-succinyltransferase/O-acetyltransferase: C4N17_08085.
  O-Acetyl-L-homoserine <=> L-Homocysteine. O-Acetyl-L-homoserine + Thiosulfate + Thioredoxin + H+ <=> L-Homocysteine + Sulfite + Thioredoxin disulfide + Acetate (R02026). Catalysed by cystathionine gamma-synthase: C4N17_00725; O-acetylhomoserine (thiol)-lyase: C4N17_04160.
  Imidazole-4-acetaldehyde <=> Imidazole-4-acetate. Imidazole-4-acetaldehyde + NAD+ + H2O <=> Imidazole-4-acetate + NADH + H+ (R04065, EC 1.2.1.3). Catalysed by aldehyde dehydrogenase (NAD+): C4N17_12150.
  Nicotinamide-beta-riboside <=> Nicotinamide. Nicotinamide-beta-riboside + Orthophosphate <=> Nicotinamide + alpha-D-Ribose 1-phosphate (R02294, EC 2.4.2.1). Catalysed by purine-nucleoside phosphorylase: deoD.
  Nicotinamide D-ribonucleotide <=> NAD+. ATP + Nicotinamide D-ribonucleotide <=> Diphosphate + NAD+ (R00137, EC 2.7.7.18). Catalysed by nicotinate-nucleotide adenylyltransferase: nadD.
  Deoxyuridine <=> Uracil. Deoxyuridine + Orthophosphate <=> Uracil + 2-Deoxy-D-ribose 1-phosphate (R02484, EC 2.4.2.1). Catalysed by purine-nucleoside phosphorylase: deoD.
  (R)-S-Lactoylglutathione <=> Methylglyoxal. (R)-S-Lactoylglutathione <=> Glutathione + Methylglyoxal (R02530, EC 4.4.1.5). Catalysed by lactoylglutathione lyase: C4N17_01355, C4N17_04335.
  beta-D-Fructose 6-phosphate <=> alpha-D-Glucose 6-phosphate. alpha-D-Glucose 6-phosphate <=> beta-D-Fructose 6-phosphate (R02740, EC 5.3.1.9). Catalysed by glucose-6-phosphate isomerase: C4N17_10825.
  3-Oxoacyl-[acyl-carrier protein] <=> (3R)-3-Hydroxyacyl-[acyl-carrier protein]. (3R)-3-Hydroxyacyl-[acyl-carrier protein] + NADP+ <=> 3-Oxoacyl-[acyl-carrier protein] + NADPH + H+ (R02767, EC 1.1.1.100). Catalysed by 3-oxoacyl-[acyl-carrier protein] reductase: fabG.
  (3R)-3-Hydroxyacyl-[acyl-carrier protein] <=> trans-2,3-Dehydroacyl-[acyl-carrier protein]. (3R)-3-Hydroxyacyl-[acyl-carrier protein] <=> trans-2,3-Dehydroacyl-[acyl-carrier protein] + H2O (R10208, EC 4.2.1.59). Catalysed by 3-hydroxyacyl-[acyl-carrier-protein] dehydratase: fabZ.
  UDP-N-acetylmuramoyl-L-alanine <=> UDP-N-acetylmuramoyl-L-alanyl-D-glutamate. ATP + UDP-N-acetylmuramoyl-L-alanine + D-Glutamate <=> ADP + Orthophosphate + UDP-N-acetylmuramoyl-L-alanyl-D-glutamate (R02783, EC 6.3.2.9). Catalysed by UDP-N-acetylmuramoylalanine--D-glutamate ligase: murD (C4N17_11810).
  UDP-N-acetylmuramoyl-L-alanyl-gamma-D-glutamyl-L-lysine <=> UDPMurNAc(oyl-L-Ala-D-gamma-Glu-L-Lys-D-Ala-D-Ala). ATP + UDP-N-acetylmuramoyl-L-alanyl-gamma-D-glutamyl-L-lysine + D-Alanyl-D-alanine <=> ADP + Orthophosphate + UDPMurNAc(oyl-L-Ala-D-gamma-Glu-L-Lys-D-Ala-D-Ala) (R04573, EC 6.3.2.10). Catalysed by UDP-N-acetylmuramoyl-tripeptide--D-alanyl-D-alanine ligase: C4N17_11800.
  UDPMurNAc(oyl-L-Ala-D-gamma-Glu-L-Lys-D-Ala-D-Ala) <=> MurAc(oyl-L-Ala-D-gamma-Glu-L-Lys-D-Ala-D-Ala)-diphospho-undecaprenol. UDPMurNAc(oyl-L-Ala-D-gamma-Glu-L-Lys-D-Ala-D-Ala) + di-trans,poly-cis-Undecaprenyl phosphate <=> UMP + MurAc(oyl-L-Ala-D-gamma-Glu-L-Lys-D-Ala-D-Ala)-diphospho-undecaprenol (R05629, EC 2.7.8.13). Catalysed by phospho-N-acetylmuramoyl-pentapeptide-transferase: mraY.
  MurAc(oyl-L-Ala-D-gamma-Glu-L-Lys-D-Ala-D-Ala)-diphospho-undecaprenol <=> Undecaprenyl-diphospho-N-acetylmuramoyl-(N-acetylglucosamine)-L-alanyl-gamma-D-glutamyl-L-lysyl-D-alanyl-D-alanine. MurAc(oyl-L-Ala-D-gamma-Glu-L-Lys-D-Ala-D-Ala)-diphospho-undecaprenol + UDP-N-acetyl-alpha-D-glucosamine <=> Undecaprenyl-diphospho-N-acetylmuramoyl-(N-acetylglucosamine)-L-alanyl-gamma-D-glutamyl-L-lysyl-D-alanyl-D-alanine + UDP (R05662, EC 2.4.1.227). Catalysed by UDP-N-acetylglucosamine--N-acetylmuramyl-(pentapeptide) pyrophosphoryl-undecaprenol N-acetylglucosamine transferase: murG.
  Pantetheine <=> Pantetheine 4'-phosphate. ATP + Pantetheine <=> ADP + Pantetheine 4'-phosphate (R02971, EC 2.7.1.33). Catalysed by type III pantothenate kinase: C4N17_01960.
  UDP-N-acetylmuramoyl-L-alanine <=> UDP-N-acetylmuramate. ATP + UDP-N-acetylmuramate + L-Alanine <=> ADP + Orthophosphate + UDP-N-acetylmuramoyl-L-alanine (R03193, EC 6.3.2.8). Catalysed by UDP-N-acetylmuramate--alanine ligase: murC (C4N17_11820).
  O-Acetyl-L-homoserine <=> L-Cystathionine. O-Acetyl-L-homoserine + L-Cysteine <=> L-Cystathionine + Acetate (R03217, EC 2.5.1.48). Catalysed by cystathionine gamma-synthase: C4N17_00725.
  4-Trimethylammoniobutanal <=> 4-Trimethylammoniobutanoate. 4-Trimethylammoniobutanal + NAD+ + H2O <=> 4-Trimethylammoniobutanoate + NADH + H+ (R03283, EC 1.2.1.3). Catalysed by aldehyde dehydrogenase (NAD+): C4N17_12150.
  2',3'-Cyclic AMP <=> 3'-AMP. 2',3'-Cyclic AMP + H2O <=> 3'-AMP (R03537, EC 3.1.4.16). Catalysed by 2',3'-cyclic-nucleotide 2'-phosphodiesterase: C4N17_00670.
  2',3'-Cyclic UMP <=> 3'-UMP. 2',3'-Cyclic UMP + H2O <=> 3'-UMP (R03538, EC 3.1.4.16). Catalysed by 2',3'-cyclic-nucleotide 2'-phosphodiesterase: C4N17_00670.
  Carbamate <=> Carbamoyl phosphate. ATP + Carbamate <=> ADP + Carbamoyl phosphate (R01395, EC 6.3.5.5). Catalysed by carbamoyl-phosphate synthase large subunit: C4N17_05590; carbamoyl-phosphate synthase small subunit: C4N17_05595.
  D-Allose 6-phosphate <=> D-Allulose 6-phosphate (R09030, EC 5.3.1.6). Catalysed by ribose 5-phosphate isomerase B: rpiB.
  Glutaminyl-tRNA <=> L-Glutamyl-tRNA(Gln). Glutaminyl-tRNA + L-Glutamate + Orthophosphate + ADP <=> L-Glutamyl-tRNA(Gln) + L-Glutamine + ATP + H2O (R03905, EC 6.3.5.7). Catalysed by aspartyl-tRNA(Asn)/glutamyl-tRNA(Gln) amidotransferase subunit A: gatA (C4N17_04200); aspartyl-tRNA(Asn)/glutamyl-tRNA(Gln) amidotransferase subunit B: C4N17_04195; aspartyl-tRNA(Asn)/glutamyl-tRNA(Gln) amidotransferase subunit C: C4N17_04205.
  2',3'-Cyclic CMP <=> 3'-CMP. 2',3'-Cyclic CMP + H2O <=> 3'-CMP (R03929, EC 3.1.4.16). Catalysed by 2',3'-cyclic-nucleotide 2'-phosphodiesterase: C4N17_00670.
  2-Hydroxyglutarate <=> 2-Hydroxyglutaryl-CoA. Acetyl-CoA + 2-Hydroxyglutarate <=> Acetate + 2-Hydroxyglutaryl-CoA (R04000, EC 2.8.3.12). Catalysed by glutaconate CoA-transferase, subunit A: C4N17_03495; glutaconate CoA-transferase, subunit B: C4N17_03500.
  2-Methylbut-2-enoyl-CoA <=> (S)-2-Methylbutanoyl-CoA. (S)-2-Methylbutanoyl-CoA + Acceptor <=> 2-Methylbut-2-enoyl-CoA + Reduced acceptor (R03172, EC 1.3.8.1). Catalysed by butyryl-CoA dehydrogenase: C4N17_06625.
  5-Hydroxyindoleacetaldehyde <=> 5-Hydroxyindoleacetate. 5-Hydroxyindoleacetaldehyde + NAD+ + H2O <=> 5-Hydroxyindoleacetate + H+ + NADH (R04903, EC 1.2.1.3). Catalysed by aldehyde dehydrogenase (NAD+): C4N17_12150.
  L-Selenocysteine <=> L-Selenocystathionine. O-Phosphorylhomoserine + L-Selenocysteine <=> L-Selenocystathionine + Orthophosphate (R04944, EC 2.5.1.48). Catalysed by cystathionine gamma-synthase: C4N17_00725.
  L-Selenocystathionine <=> Selenohomocysteine. L-Selenocystathionine + H2O <=> Selenohomocysteine + Ammonia + Pyruvate (R04941, EC 4.4.1.13). Catalysed by cysteine-S-conjugate beta-lyase: C4N17_04940.
  Selenohomocysteine <=> L-Selenomethionine. Selenohomocysteine + 5-Methyltetrahydropteroyltri-L-glutamate <=> L-Selenomethionine + Tetrahydropteroyltri-L-glutamate (R09365, EC 2.1.1.13). Catalysed by 5-methyltetrahydrofolate--homocysteine methyltransferase: C4N17_03455.
  L-Selenomethionine <=> Methaneselenol. L-Selenomethionine + H2O <=> Methaneselenol + Ammonia + 2-Oxobutanoate (R04770, EC 4.4.1.11). Catalysed by methionine-gamma-lyase: megL.
  L-Selenomethionine <=> Selenomethionyl-tRNA(Met). ATP + L-Selenomethionine + tRNA(Met) <=> AMP + Diphosphate + Selenomethionyl-tRNA(Met) (R04773, EC 6.1.1.10). Catalysed by methionyl-tRNA synthetase: C4N17_03720.
  L-Selenocysteine <=> L-Selenocystathionine. O-Succinyl-L-homoserine + L-Selenocysteine <=> L-Selenocystathionine + Succinate (R04946, EC 2.5.1.48). Catalysed by cystathionine gamma-synthase: C4N17_00725.
  2',3'-Cyclic GMP <=> Guanosine 3'-phosphate. 2',3'-Cyclic GMP + H2O <=> Guanosine 3'-phosphate (R05135, EC 3.1.4.16). Catalysed by 2',3'-cyclic-nucleotide 2'-phosphodiesterase: C4N17_00670.
  trans-3-Chloroacrylic acid <=> trans-3-Chloroallyl aldehyde. trans-3-Chloroallyl aldehyde + H2O <=> trans-3-Chloroacrylic acid + 2 H+ (R05237, EC 1.2.1.3). Catalysed by aldehyde dehydrogenase (NAD+): C4N17_12150.
  cis-3-Chloroacrylic acid <=> cis-3-Chloroallyl aldehyde. cis-3-Chloroallyl aldehyde + H2O <=> cis-3-Chloroacrylic acid + 2 H+ (R05238, EC 1.2.1.3). Catalysed by aldehyde dehydrogenase (NAD+): C4N17_12150.
  Chloroacetic acid <=> Chloroacetaldehyde. Chloroacetaldehyde + NAD+ + H2O <=> Chloroacetic acid + NADH + H+ (R05286, EC 1.2.1.3). Catalysed by aldehyde dehydrogenase (NAD+): C4N17_12150.
  Cobalt-precorrin 3 <=> Cobalt-precorrin 4. Cobalt-precorrin 3 + S-Adenosyl-L-methionine <=> Cobalt-precorrin 4 + S-Adenosyl-L-homocysteine (R05809, EC 2.1.1.131). Catalysed by precorrin-3B C17-methyltransferase / cobalt-factor III methyltransferase: cobJ.
  L-Allothreonine <=> Glycine. L-Allothreonine <=> Glycine + Acetaldehyde (R06171, EC 4.1.2.48). Catalysed by threonine aldolase: C4N17_07690.
  (S)-2-Aminobutanoate <=> 2-Oxobutanoate. (S)-2-Aminobutanoate + 2-Oxoglutarate <=> 2-Oxobutanoate + L-Glutamate (R10991, EC 2.6.1.42). Catalysed by branched-chain amino acid aminotransferase: C4N17_01540.
  H. pylori KDO2-lipid IVA <=> Stearoyl-KDO2-lipid IVA. Octadecanoyl-[acyl-carrier protein] + H. pylori KDO2-lipid IVA <=> Stearoyl-KDO2-lipid IVA + Acyl-carrier protein (R12193, EC 2.3.1.-). Catalysed by Kdo2-lipid IVA lauroyltransferase/acyltransferase: C4N17_02045, C4N17_11370.
  Acyl-[acyl-carrier protein] <=> Acyl phosphate. Acyl-[acyl-carrier protein] + Orthophosphate <=> Acyl phosphate + Acyl-carrier protein (R12240, EC 2.3.1.274). Catalysed by phosphate acyltransferase: C4N17_02400.
  Acyl-[acyl-carrier protein] + Malonyl-[acyl-carrier protein] <=> 3-Oxoacyl-[acyl-carrier protein] + CO2 + Acyl-carrier protein (R02768, EC 2.3.1.179). Catalysed by 3-oxoacyl-[acyl-carrier-protein] synthase II: fabF.

## Other genes on the map
  C4N17_00165: hypothetical protein [K02107]
  atpB (C4N17_01315): ATP synthase F0 subunit A [K02108]
  atpF (C4N17_01325): ATP synthase F0 subunit B [K02109]
  atpE (C4N17_01320): ATP synthase subunit C [K02110]
  C4N17_01335: F0F1 ATP synthase subunit alpha [K02111; EC 7.1.2.2, 7.2.2.1]
  atpD (C4N17_01345): F0F1 ATP synthase subunit beta [K02112; EC 7.1.2.2, 7.2.2.1]
  C4N17_01330: ATP synthase F1 subunit delta [K02113]
  atpC (C4N17_01350): ATP synthase F1 subunit epsilon [K02114]
  atpG (C4N17_01340): ATP synthase F1 subunit gamma [K02115]
  C4N17_00210: V-type ATP synthase subunit A [K02117; EC 7.1.2.2, 7.2.2.1]
  C4N17_00215: V-type ATP synthase subunit B [K02118]
  C4N17_00200: V-type ATP synthase subunit C [K02119]
  C4N17_00220: V-type ATP synthase subunit D [K02120]
  C4N17_00205: V-type ATP synthase subunit F [K02122]
  C4N17_00170: V-type ATP synthase subunit I [K02123]
  C4N17_00175: V-type ATP synthase subunit K [K02124]
  C4N17_04450: glucosamine-6-phosphate deaminase [K02564; EC 3.5.99.6]
  C4N17_00405: lipopolysaccharide heptosyltransferase family protein [K02843; EC 2.4.99.24]
  C4N17_01915: glycosyltransferase family 9 protein [K02843; EC 2.4.99.24]
  C4N17_00775: lipopolysaccharide heptosyltransferase family protein [K02849; EC 2.4.99.25]
  C4N17_01625: penicillin-binding protein [K05366; EC 2.4.99.28, 3.4.16.4]
  pbpC (C4N17_06350): penicillin-binding protein 1C [K05367; EC 2.4.99.28]
  mrdA (C4N17_04870): penicillin-binding protein 2 [K05515; EC 3.4.16.4]
  C4N17_09560: D-alanyl-D-alanine carboxypeptidase [K07258; EC 3.4.16.4]
  C4N17_07380: haloacid dehalogenase-like hydrolase [K21830; EC 3.1.3.75]

The pathway described above: Metabolic pathways - Fusobacterium periodonticum
KEGG pathway fpei01100

## Modules complete in this genome
  Valine/isoleucine biosynthesis, pyruvate => valine / 2-oxobutanoate => isoleucine (M00019)
  Cysteine biosynthesis, serine => cysteine (M00021)
  Riboflavin biosynthesis, plants and bacteria, GTP => riboflavin/FMN/FAD (M00125)
  beta-Oxidation, acyl-CoA synthesis (M00086)
  CMP-KDO biosynthesis, ribulose-5P => CMP-KDO (M00063)
  Histidine degradation, histidine => N-formiminoglutamate => glutamate (M00045)
  Glycolysis, core module involving three-carbon compounds (M00002)
  Gluconeogenesis, oxaloacetate => fructose-6P (M00003)
  PRPP biosynthesis, ribose-5P => PRPP (M00005)
  Glycolysis (Embden-Meyerhof pathway), glucose => pyruvate (M00001)
  NAD biosynthesis, aspartate => quinolinate => NAD (M00115)
  Methionine biosynthesis, aspartate => homoserine => methionine (M00017)
  Threonine biosynthesis, aspartate => homoserine => threonine (M00018)
  Coenzyme A biosynthesis, pantothenate => CoA (M00120)
  Biotin biosynthesis, pimeloyl-ACP/CoA => biotin (M00123)
  UDP-Glc biosynthesis, Glc => UDP-Glc (M00549)
  Galactose degradation, Leloir pathway, galactose => alpha-D-glucose-1P (M00632)
  UDP-Gal biosynthesis, Gal => UDP-Gal (M00554)
  Isoleucine biosynthesis, threonine => 2-oxobutanoate => isoleucine (M00570)
  F-type ATPase, prokaryotes and chloroplasts (M00157)
  Phosphate acetyltransferase-acetate kinase pathway, acetyl-CoA => acetate (M00579)
  Fatty acid biosynthesis, elongation (M00083)
  Pyruvate oxidation, pyruvate => acetyl-CoA (M00307)
  Phosphatidylethanolamine (PE) biosynthesis, PA => PS => PE (M00093)
  Glycogen biosynthesis, glucose-1P => glycogen/starch (M00854)
  UDP-L-FucNAc biosynthesis, UDP-GlcNAc => UDP-L-FucNAc (M00923)
  UDP-GlcNAc biosynthesis, prokaryotes, Fru-6P => UDP-GlcNAc (M00909)
  Cobalamin biosynthesis, anaerobic, uroporphyrinogen III => sirohydrochlorin => cobyrinate a,c-diamide (M00924)
  UDP-MurNAc biosynthesis, Fru-6P => UDP-MurNAc (M00995)
  UDP-GlcA/GalA biosynthesis, UDP-Glc => UDP-GlcA => UDP-GalA (M00999)
  Sulfur reduction, sulfur => sulfide (M00986)

## Related pathways
  Glycolysis / Gluconeogenesis; Citrate cycle (TCA cycle); Pentose phosphate pathway; Pentose and glucuronate interconversions; Fructose and mannose metabolism; Galactose metabolism; Ascorbate and aldarate metabolism; Fatty acid biosynthesis; Fatty acid degradation; Oxidative phosphorylation; Arginine biosynthesis; Purine metabolism; Pyrimidine metabolism; Alanine, aspartate and glutamate metabolism; Glycine, serine and threonine metabolism; Monobactam biosynthesis; Cysteine and methionine metabolism; Valine, leucine and isoleucine degradation; Valine, leucine and isoleucine biosynthesis; Lysine biosynthesis; Lysine degradation; Arginine and proline metabolism; Histidine metabolism; Tyrosine metabolism; Phenylalanine metabolism; Benzoate degradation; Tryptophan metabolism; Phenylalanine, tyrosine and tryptophan biosynthesis; Novobiocin biosynthesis; beta-Alanine metabolism; Taurine and hypotaurine metabolism; Selenocompound metabolism; Cyanoamino acid metabolism; D-Amino acid metabolism; Glutathione metabolism; Starch and sucrose metabolism; Amino sugar and nucleotide sugar metabolism; Streptomycin biosynthesis; Polyketide sugar unit biosynthesis; Lipopolysaccharide biosynthesis; O-Antigen nucleotide sugar biosynthesis; Exopolysaccharide biosynthesis; Peptidoglycan biosynthesis; Teichoic acid biosynthesis; Glycerolipid metabolism; Glycerophospholipid metabolism; Pyruvate metabolism; Chloroalkane and chloroalkene degradation; Glyoxylate and dicarboxylate metabolism; Propanoate metabolism; Butanoate metabolism; C5-Branched dibasic acid metabolism; One carbon pool by folate; Methane metabolism; Carbon fixation by Calvin cycle; Other carbon fixation pathways; Thiamine metabolism; Riboflavin metabolism; Vitamin B6 metabolism; Nicotinate and nicotinamide metabolism; Pantothenate and CoA biosynthesis; Biotin metabolism; Folate biosynthesis; Porphyrin metabolism; Terpenoid backbone biosynthesis; Nitrogen metabolism; Sulfur metabolism
